A KEGG organism pathway
Organism: Staphylococcus aureus subsp. aureus TCH60 (Prokaryotes > Bacteria > Bacilli > Staphylococcus)
Genes are placed on KEGG's reference pathway by orthology. The organism may not use every step.

## Reactions
- 7-Methyl-3-oxo-6-octenoyl-CoA => 5-Methylhex-4-enoyl-CoA. 7-Methyl-3-oxo-6-octenoyl-CoA + CoA <=> 5-Methylhex-4-enoyl-CoA + Acetyl-CoA (R08091, EC 2.3.1.16). Catalysed by acetyl-CoA acyltransferase: HMPREF0772_10274.
- 5-Methyl-3-oxo-4-hexenoyl-CoA => 3-Methylcrotonyl-CoA. 5-Methyl-3-oxo-4-hexenoyl-CoA + CoA <=> 3-Methylcrotonyl-CoA + Acetyl-CoA (R08095, EC 2.3.1.16). Catalysed by acetyl-CoA acyltransferase: HMPREF0772_10274.

The pathway described above: Pinene, camphor and geraniol degradation - Staphylococcus aureus subsp. aureus TCH60
KEGG pathway suq00907
Class: Metabolism > Metabolism of terpenoids and polyketides
